Purine and Pyrimidine Biosynthesis in an organism or community that the file does not name
Subsystem of GCF_051064475.1 (pascalaldo/bigg_models_data), a genome-scale metabolic model of an organism or community that the file does not name. It holds 22 reactions and 30 genes.
The model file names no subsystems; reactions are grouped by the subsystem or pathway that their identifiers have in BiGG, VMH, KEGG or MetaCyc, so a group may be only a fragment of its pathway.

- L-Aspartate + GTP + IMP → N6-(1,2-Dicarboxyethyl)-AMP + GDP + 2 H+ + Phosphate in the cytosol. Adenylosuccinate synthase (EC 6.3.4.4), encoded by CLOINNGCF_051064475_08125. Rhea 15753, 15754; KEGG R01135; MetaNetX MNXR95495.
- N6-(1,2-Dicarboxyethyl)-AMP ⇌ AMP + Fumarate in the cytosol. Adenylsuccinate lyase (EC 4.3.2.2), encoded by CLOINNGCF_051064475_08105. Rhea 16853, 16854; KEGG R01083; MetaNetX MNXR95493.
- (S)-2-[5-Amino-1-(5-phospho-D-ribosyl)imidazole-4-carboxamido]succinate ⇌ 5-Amino-1-(5-Phospho-D-ribosyl)imidazole-4-carboxamide + Fumarate in the cytosol. Adenylosuccinate lyase (EC 4.3.2.2), encoded by CLOINNGCF_051064475_08105. Rhea 23920, 23921; KEGG R04559; MetaNetX MNXR108966.
- 10-Formyltetrahydrofolate + 5-Amino-1-(5-Phospho-D-ribosyl)imidazole-4-carboxamide ⇌ 5-Formamido-1-(5-phospho-D-ribosyl)imidazole-4-carboxamide + 5,6,7,8-Tetrahydrofolate in the cytosol. Phosphoribosylaminoimidazolecarboxamide formyltransferase (EC 2.1.2.3), encoded by CLOINNGCF_051064475_17215. Rhea 22192, 22193; KEGG R04560; MetaNetX MNXR95639.
- H2O + IMP ⇌ 5-Formamido-1-(5-phospho-D-ribosyl)imidazole-4-carboxamide in the cytosol. IMP cyclohydrolase (EC 2.1.2.3, 3.5.4.10), encoded by CLOINNGCF_051064475_17215. Rhea 18445, 18446; KEGG R01127; MetaNetX MNXR100783.
- 10-Formyltetrahydrofolate + N1-(5-Phospho-D-ribosyl)glycinamide ⇌ N2-Formyl-N1-(5-phospho-D-ribosyl)glycinamide + H+ + 5,6,7,8-Tetrahydrofolate in the cytosol. Phosphoribosylglycinamide formyltransferase (EC 2.1.2.2), encoded by CLOINNGCF_051064475_17210. Rhea 15053, 15054; KEGG R04325; MetaNetX MNXR99623.
- ATP + N2-Formyl-N1-(5-phospho-D-ribosyl)glycinamide + L-Glutamine + H2O → ADP + 2-(Formamido)-N1-(5-phospho-D-ribosyl)acetamidine + L-Glutamate + 2 H+ + Phosphate in the cytosol. Phosphoribosylformylglycinamidine synthase (EC 6.3.5.3), encoded by CLOINNGCF_051064475_17195. Rhea 17129, 17130; MetaNetX MNXR138721.
- L-Aspartate + Carbamoyl phosphate → N-Carbamoyl-L-aspartate + H+ + Phosphate in the cytosol. Aspartate carbamoyltransferase (EC 2.1.3.2), encoded by CLOINNGCF_051064475_13275 or CLOINNGCF_051064475_16580. Rhea 20013, 20014; KEGG R01397; MetaNetX MNXR96080.
- (S)-Dihydroorotate + H2O ⇌ N-Carbamoyl-L-aspartate + H+ in the cytosol. Dihydroorotase (EC 3.5.2.3), encoded by CLOINNGCF_051064475_13275 or CLOINNGCF_051064475_14325 or CLOINNGCF_051064475_16585. Rhea 24296, 24297; KEGG R01993; MetaNetX MNXR97428.
- ATP + L-Glutamine + H2O + UTP → ADP + CTP + L-Glutamate + 2 H+ + Phosphate in the cytosol. CTP synthase (glutamine) (EC 6.3.4.2), encoded by CLOINNGCF_051064475_08110. Rhea 26426, 26427; KEGG R00573; MetaNetX MNXR96945.
- (S)-Dihydroorotate + Menaquinone 8 → Menaquinol 8 + Orotate in the cytosol. Dihydroorotic acid (menaquinone-8), encoded by CLOINNGCF_051064475_23255. Rhea 29199, 29200; MetaNetX MNXR97421.
- Orotidine 5'-phosphate + Diphosphate ⇌ Orotate + 5-Phospho-alpha-D-ribose 1-diphosphate in the cytosol. Orotate phosphoribosyltransferase (EC 2.4.2.10), encoded by CLOINNGCF_051064475_16615. Rhea 10380, 10381; KEGG R01870; MetaNetX MNXR102231.
- L-Glutamine + H2O + 5-Phospho-alpha-D-ribose 1-diphosphate → L-Glutamate + Diphosphate + 5-Phospho-beta-D-ribosylamine in the cytosol. Glutamine phosphoribosyldiphosphate amidotransferase (EC 2.4.2.14), encoded by CLOINNGCF_051064475_06495 or CLOINNGCF_051064475_15515. Rhea 14905, 14906; KEGG R01072; MetaNetX MNXR100287.
- ATP + Glycine + 5-Phospho-beta-D-ribosylamine ⇌ ADP + N1-(5-Phospho-D-ribosyl)glycinamide + H+ + Phosphate in the cytosol. Phosphoribosylglycinamide synthase (EC 6.3.4.13), encoded by CLOINNGCF_051064475_17010. KEGG R04144; MetaNetX MNXR103139.
- ATP + Formate + N1-(5-Phospho-D-ribosyl)glycinamide → ADP + N2-Formyl-N1-(5-phospho-D-ribosyl)glycinamide + H+ + Phosphate in the cytosol. GAR transformylase-T (EC 2.1.2.-), encoded by CLOINNGCF_051064475_13275. Rhea 24829, 24830; KEGG R06974; MetaNetX MNXR100042.
- (S)-Dihydroorotate + O2 → Hydrogen peroxide + Orotate in the cytosol. Dihydoorotic acid dehydrogenase  irreversible (EC 1.3.99.11), encoded by CLOINNGCF_051064475_16600 and CLOINNGCF_051064475_16605. Rhea 15441, 15442; MetaNetX MNXR97426.
- H2O + IMP + NAD+ → H+ + NADH + Xanthosine 5'-phosphate in the cytosol. IMP dehydrogenase (EC 1.1.1.205), encoded by CLOINNGCF_051064475_12865 or CLOINNGCF_051064475_18630. Rhea 11708, 11709; KEGG R01130; MetaNetX MNXR100830.
- ATP + L-Glutamine + H2O + Xanthosine 5'-phosphate → AMP + L-Glutamate + GMP + 2 H+ + Diphosphate in the cytosol. GMP synthase (EC 6.3.5.2), encoded by CLOINNGCF_051064475_17520 or CLOINNGCF_051064475_21605. Rhea 11680, 11681; KEGG R01231; MetaNetX MNXR100384.
- DATP + GMP ⇌ DADP + GDP in the cytosol. Guanylate kinase  GMPdATP (EC 2.7.4.8), encoded by CLOINNGCF_051064475_03965. MetaNetX MNXR100145.
- H+ + Orotidine 5'-phosphate → CO2 + UMP in the cytosol. Orotidine-5'-phosphate decarboxylase (EC 4.1.1.23), encoded by CLOINNGCF_051064475_16610. Rhea 11596, 11597; KEGG R00965; MetaNetX MNXR102190.
- 5-amino-1-(5-phospho-D-ribosyl)imidazole-4-carboxylate + L-Aspartate + ATP → (S)-2-[5-Amino-1-(5-phospho-D-ribosyl)imidazole-4-carboxamido]succinate + ADP + H+ + Phosphate in the cytosol. Phosphoribosylaminoimidazolesuccinocarboxamide synthase (EC 6.3.2.6), encoded by CLOINNGCF_051064475_08100. Rhea 22628, 22629; KEGG R04591; MetaNetX MNXR108987.
- Alpha-D-Ribose 5-phosphate + Uracil ⇌ H2O + Pseudouridine 5 phosphate in the cytosol. YUMP synthetase, encoded by CLOINNGCF_051064475_00280 or CLOINNGCF_051064475_08225 or (CLOINNGCF_051064475_08225 and CLOINNGCF_051064475_09975) or (CLOINNGCF_051064475_06915 and CLOINNGCF_051064475_09135 and CLOINNGCF_051064475_11385). MetaNetX MNXR103310.

Genes: CLOINNGCF_051064475_08105, CLOINNGCF_051064475_08125, CLOINNGCF_051064475_17215, CLOINNGCF_051064475_13275, CLOINNGCF_051064475_16580, CLOINNGCF_051064475_08110, CLOINNGCF_051064475_23255, CLOINNGCF_051064475_16600, CLOINNGCF_051064475_16605, CLOINNGCF_051064475_14325, CLOINNGCF_051064475_16585, CLOINNGCF_051064475_17210, CLOINNGCF_051064475_03965, CLOINNGCF_051064475_06495, CLOINNGCF_051064475_15515, CLOINNGCF_051064475_17520, CLOINNGCF_051064475_21605, CLOINNGCF_051064475_12865, CLOINNGCF_051064475_18630, CLOINNGCF_051064475_16610, CLOINNGCF_051064475_16615, CLOINNGCF_051064475_17010, CLOINNGCF_051064475_08100, CLOINNGCF_051064475_17195, CLOINNGCF_051064475_00280, CLOINNGCF_051064475_08225, CLOINNGCF_051064475_09975, CLOINNGCF_051064475_06915, CLOINNGCF_051064475_09135, CLOINNGCF_051064475_11385